Alternate Carbon Metabolism in an organism or community that the file does not name
Subsystem of SRR9275519.asm1 (Gibbons-Lab/2021_microbiome_course_data), a genome-scale metabolic model of an organism or community that the file does not name. It holds 98 reactions and 64 genes.
The model file names no subsystems; reactions are grouped by the subsystem or pathway that their identifiers have in BiGG, VMH, KEGG or MetaCyc, so a group may be only a fragment of its pathway.

- (S)-Propane-1,2-diol [extracellular space] <=> (S)-Propane-1,2-diol [cytosol]. S-Propane-1,2-diol facilitated transport, encoded by k141_39_32. MetaNetX MNXR94684.
- H+ + L-Lactaldehyde + Nicotinamide adenine dinucleotide - reduced <=> (S)-Propane-1,2-diol + Nicotinamide adenine dinucleotide in the cytosol. Lacaldehyde reductase (S-propane-1,2-diol forming) (EC 1.1.1.77), encoded by k141_45_137. Rhea 15933, 15934; KEGG R02258; MetaNetX MNXR95714.
- 2-dehydro-3-deoxy-D-arabinonate <=> Glycolaldehyde + Pyruvate in the cytosol. 2-dehydro-3-deoxy-D-arabinonate Aldolase, encoded by k141_28_8.
- 2-Dehydro-D-gluconate + H+ + Nicotinamide adenine dinucleotide - reduced => D-Gluconate + Nicotinamide adenine dinucleotide in the cytosol. 2-dehydro-D-gluconate reductase (NADH), encoded by k141_31_244. Rhea 27910, 27911; MetaNetX MNXR94783.
- ATP + D-Gluconate => 6-Phospho-D-gluconate + ADP + H+ in the cytosol. Gluconokinase (EC 2.7.1.12), encoded by k141_45_330. Rhea 19433, 19434; KEGG R01737; MetaNetX MNXR100390.
- 6-Phospho-D-gluconate + H2O => D-Gluconate + Phosphate in the cytosol. Phosphogluconate phosphatase, encoded by k141_31_184 or k141_42_25.
- 2-Dehydro-D-gluconate + H+ + Nicotinamide adenine dinucleotide phosphate - reduced => D-Gluconate + Nicotinamide adenine dinucleotide phosphate in the cytosol. 2-dehydro-D-gluconate reductase (NADPH) (EC 1.1.1.215), encoded by k141_31_244. Rhea 16653, 16654; KEGG R01739; MetaNetX MNXR94784.
- 1,4-alpha-D-glucan => Maltohexaose in the periplasm. Alpha-amylase (periplasm), encoded by k141_42_52 or k141_8_1. MetaNetX MNXR95153.
- Arbutin 6-phosphate + H2O => D-Glucose 6-phosphate + Hydroquinone in the cytosol. Arbutin 6-phosphate glucohydrolase (EC 3.2.1.86), encoded by k141_25_88. MetaNetX MNXR95165.
- D-Glucose 1-phosphate <=> D-Glucose 6-phosphate in the cytosol. Phosphoglucomutase (EC 5.4.2.2, 5.4.2.5, 5.4.2.8), encoded by k141_28_5 or k141_31_184 or k141_42_25 or k141_45_165. KEGG R08639; MetaNetX MNXR102548.
- N-acetylmuramate 6-phosphate + H2O => N-Acetyl-D-glucosamine 6-phosphate + D-Lactate in the cytosol. N-acetylmuramate 6-phosphate hydrolase (EC 4.2.1.126), no gene assigned. Rhea 26410, 26411; KEGG R08555; MetaNetX MNXR95273.
- N-Acetyl-D-mannosamine 6-phosphate <=> N-Acetyl-D-glucosamine 6-phosphate in the cytosol. N-acetylmannosamine 6-phosphate epimerase (EC 5.1.3.9), no gene assigned. Rhea 25257, 25258; KEGG R02087; MetaNetX MNXR95804.
- Adenosine + H2O => Adenine + D-Ribose in the cytosol. Adenosine hydrolase (EC 3.2.2.1, 3.2.2.7, 3.2.2.8), encoded by k141_26_22. Rhea 18669, 18670; KEGG R01245; MetaNetX MNXR95459.
- ATP + D-Ribose => ADP + H+ + Alpha-D-Ribose 5-phosphate in the cytosol. Ribokinase (EC 2.7.1.15), encoded by k141_39_25. MetaNetX MNXR103431.
- Alpha-D-Ribose 1-phosphate <=> Alpha-D-Ribose 5-phosphate in the cytosol. Phosphopentomutase (EC 5.4.2.2, 5.4.2.7), encoded by k141_28_5 or k141_45_165. MetaNetX MNXR103115.
- H2O + Alpha-D-Ribose 5-phosphate => Phosphate + D-Ribose in the cytosol. Ribose 5-phosphate phosphatase, encoded by k141_26_217 or k141_31_184 or k141_45_74. MetaNetX MNXR103410.
- Methanol + Nicotinamide adenine dinucleotide <=> Formaldehyde + H+ + Nicotinamide adenine dinucleotide - reduced in the cytosol. Alcohol dehydrogenase (methanol) (EC 1.1.1.244), encoded by k141_45_137. Rhea 19401, 19402; KEGG R00605; MetaNetX MNXR95708.
- D-Glyceraldehyde + H+ + Nicotinamide adenine dinucleotide - reduced <=> Glycerol + Nicotinamide adenine dinucleotide in the cytosol. Alcohol dehydrogenase (glycerol) (EC 1.1.1.21, 1.1.1.72), encoded by k141_45_137 or k141_45_211. Rhea 30027, 30028; KEGG R01036; MetaNetX MNXR95709.
- Butanol + Nicotinamide adenine dinucleotide <=> Butanal + H+ + Nicotinamide adenine dinucleotide - reduced in the cytosol. Alcohol dehydrogenase (butanol) (EC 1.1.1.-), encoded by k141_45_137 or k141_45_211. Rhea 33199, 33200; KEGG R03544; MetaNetX MNXR95728.
- Butanal + H2O + Nicotinamide adenine dinucleotide => Butyrate (n-C4:0) + 2 H+ + Nicotinamide adenine dinucleotide - reduced in the cytosol. Aldehyde dehydrogenase (butanal, NAD), no gene assigned. MetaNetX MNXR95755.
- Acetyl-CoA + Butyrate (n-C4:0) => Acetate + Butanoyl-CoA in the cytosol. Acetyl-CoA:butyrate-CoA transferase (EC 2.8.3.8), no gene assigned. MetaNetX MNXR96217.
- H2O + Nicotinamide adenine dinucleotide + Phenylacetaldehyde <=> 2 H+ + Nicotinamide adenine dinucleotide - reduced + Phenylacetic acid in the cytosol. Aldehyde dehydrogenase (phenylacetaldehyde, NAD) (EC 1.2.1.39, 1.2.1.5), no gene assigned. Rhea 21392, 21393; KEGG R02536; MetaNetX MNXR95743.
- N-Acetyl-D-mannosamine + ATP => N-Acetyl-D-mannosamine 6-phosphate + ADP + H+ in the cytosol. N-acetyl-D-mannosamine kinase (EC 2.7.1.60), encoded by k141_35_9 or k141_45_106 or k141_45_92. Rhea 25253, 25254; KEGG R02705; MetaNetX MNXR95805.
- L-Arabinose <=> L-Ribulose in the cytosol. L-arabinose isomerase (EC 5.3.1.4, 5.3.1.5), encoded by k141_39_88. MetaNetX MNXR95922.
- ATP + L-Ribulose => ADP + H+ + L-Ribulose 5-phosphate in the cytosol. L-ribulokinase (L-ribulose) (EC 2.7.1.16), encoded by k141_39_86. Rhea 22072, 22073; KEGG R02439; MetaNetX MNXR103433.
- L-Ribulose 5-phosphate <=> D-Xylulose 5-phosphate in the cytosol. L-ribulose-phosphate 4-epimerase (EC 5.1.3.4), encoded by k141_39_87 or k141_46_19. Rhea 22368, 22369; KEGG R05850; MetaNetX MNXR103434.
- L-ascorbate-6-phosphate + H2O => 3-keto-L-gulonate-6-phosphate + H+ in the cytosol. L-ascorbate 6-phosphate lactonase (EC 3.1.1.-), no gene assigned. Rhea 28803, 28804; KEGG R07677; MetaNetX MNXR138067.
- 3-keto-L-gulonate-6-phosphate + H+ => CO2 + L-Xylulose 5-phosphate in the cytosol. 3-keto-L-gulonate 6-phosphate decarboxylase (EC 4.1.1.85), no gene assigned. Rhea 14353, 14354; KEGG R07125; MetaNetX MNXR100935.
- L-Xylulose 5-phosphate => L-Ribulose 5-phosphate in the cytosol. L-xylulose 5-phosphate 3-epimerase (EC 5.-.-.-, 5.1.3.22), no gene assigned. Rhea 18497, 18498; KEGG R03244; MetaNetX MNXR105224.
- 6-Phospho-beta-D-glucosyl-(1,4)-D-glucose + H2O => D-Glucose 6-phosphate + D-Glucose in the cytosol. 6-phospho-beta-glucosidase, encoded by k141_25_88 or k141_38_37. MetaNetX MNXR96242.
- D-Glucose <=> D-Fructose in the cytosol. Xylose isomerase (EC 5.3.1.5), encoded by k141_45_118. Rhea 28546, 28547; KEGG R00307; MetaNetX MNXR105254.
- ATP + D-Fructose => ADP + D-Fructose 6-phosphate + H+ in the cytosol. Hexokinase (D-fructose:ATP) (EC 2.7.1.1, 2.7.1.4), encoded by k141_35_9 or k141_39_25. KEGG R00867; MetaNetX MNXR100614.
- D-Fructose 6-phosphate + H2O => D-Fructose + Phosphate in the cytosol. D-fructose 6-phosphate phosphatase, encoded by k141_26_217 or k141_31_184 or k141_45_74. MetaNetX MNXR99077.
- D-Mannitol 1-phosphate + Nicotinamide adenine dinucleotide <=> D-Fructose 6-phosphate + H+ + Nicotinamide adenine dinucleotide - reduced in the cytosol. Mannitol-1-phosphate 5-dehydrogenase (EC 1.1.1.17), no gene assigned. Rhea 19661, 19662; KEGG R02703; MetaNetX MNXR101311.
- D-Mannose 6-phosphate <=> D-Fructose 6-phosphate in the cytosol. Mannose-6-phosphate isomerase (EC 5.3.1.8), encoded by k141_46_60 or k141_46_98. KEGG R01819; MetaNetX MNXR101382.
- Nicotinamide adenine dinucleotide + D-Sorbitol 6-phosphate <=> D-Fructose 6-phosphate + H+ + Nicotinamide adenine dinucleotide - reduced in the cytosol. Sorbitol-6-phosphate dehydrogenase (EC 1.1.1.140), no gene assigned. Rhea 19837, 19838; KEGG R05607; MetaNetX MNXR104285.
- Cyclic diguanosine monophosphate + H2O => 5-Phosphoguanylyl(3->5)guanosine + H+ in the cytosol. 3,5-cyclic-nucleotide phosphodiesterase, encoded by k141_20_40 or k141_39_99. MetaNetX MNXR96524.
- Cytidine + H2O => Cytosine + D-Ribose in the cytosol. Cytidine hydrolase (EC 3.2.2.3, 3.2.2.8), encoded by k141_26_22. Rhea 27958, 27959; KEGG R02137; MetaNetX MNXR97040.
- Diacetylchitobiose-6-phosphate + H2O => N-Acetyl-D-glucosamine 6-phosphate + N-Acetyl-D-glucosamine in the cytosol. Diacetylchitobiose-6-phosphate hydrolase, no gene assigned. MetaNetX MNXR96671.
- 2,5-diketo-D-gluconate + H+ + Nicotinamide adenine dinucleotide phosphate - reduced => 2-Dehydro-L-gulonate + Nicotinamide adenine dinucleotide phosphate in the cytosol. 2,5-diketo-D-gluconate reductase, encoded by k141_26_45 or k141_39_97. MetaNetX MNXR97489.
- 2-Dehydro-L-gulonate + H+ + Nicotinamide adenine dinucleotide - reduced => L-Idonate + Nicotinamide adenine dinucleotide in the cytosol. 2-dehydro-L-gulonate reductase (NADH), encoded by k141_31_244. MetaNetX MNXR94787.
- 5-Dehydro-D-gluconate + H+ + Nicotinamide adenine dinucleotide - reduced <=> L-Idonate + Nicotinamide adenine dinucleotide in the cytosol. L-idonate 5-dehydrogenase (EC 1.1.1.264, 1.1.1.366), no gene assigned. Rhea 21172, 21173; KEGG R05683; MetaNetX MNXR100801.
- 2-Dehydro-L-gulonate + H+ + Nicotinamide adenine dinucleotide phosphate - reduced => L-Idonate + Nicotinamide adenine dinucleotide phosphate in the cytosol. 2-dehydro-L-gulonate reductase (NADPH), encoded by k141_31_244. MetaNetX MNXR94788.
- 2,5-diketo-D-gluconate + H+ + Nicotinamide adenine dinucleotide - reduced => 5-Dehydro-D-gluconate + Nicotinamide adenine dinucleotide in the cytosol. 2,5-diketo-D-gluconate reductase (NADH), encoded by k141_31_244. Rhea 30103, 30104; MetaNetX MNXR97490.
- 5-Dehydro-D-gluconate + H+ + Nicotinamide adenine dinucleotide phosphate - reduced => D-Gluconate + Nicotinamide adenine dinucleotide phosphate in the cytosol. 5-dehydro-D-gluconate reductase (EC 1.1.1.69), encoded by k141_46_195. Rhea 23936, 23937; KEGG R01740; MetaNetX MNXR95065.
- 2,5-diketo-D-gluconate + H+ + Nicotinamide adenine dinucleotide phosphate - reduced => 5-Dehydro-D-gluconate + Nicotinamide adenine dinucleotide phosphate in the cytosol. 2,5-diketo-D-gluconate reductase (NADPH) (EC 1.1.1.215), encoded by k141_31_244. Rhea 27634, 27635; KEGG R08879; MetaNetX MNXR97491.
- ATP + Deoxyribose => 2-Deoxy-D-ribose 5-phosphate + ADP + H+ in the cytosol. Deoxyribokinase (EC 2.7.1.15), encoded by k141_39_25. KEGG R02750; MetaNetX MNXR97781.
- 2-Deoxy-D-ribose 5-phosphate => Acetaldehyde + Glyceraldehyde 3-phosphate in the cytosol. Deoxyribose-phosphate aldolase (EC 4.1.2.4), no gene assigned. Rhea 12821, 12822; KEGG R01066; MetaNetX MNXR97787.
- D-Fructose 1-phosphate + H2O => D-Fructose + Phosphate in the cytosol. D-fructose 1-phosphate phosphatase, encoded by k141_26_217 or k141_31_184.
- L-Fuculose 1-phosphate <=> Dihydroxyacetone phosphate + L-Lactaldehyde in the cytosol. L-fuculose 1-phosphate aldolase (EC 4.1.2.17), encoded by k141_39_87. Rhea 12933, 12934; KEGG R02262; MetaNetX MNXR99470.
- Dihydroxyacetone phosphate + H2O => Dihydroxyacetone + Phosphate in the cytosol. Alkaline phosphatase (EC 3.1.3.1, 3.1.3.2), encoded by k141_31_184 or k141_42_39. Rhea 51728, 51729; KEGG R01010; MetaNetX MNXR95764.
- Dihydroxyacetone + Phosphoenolpyruvate => Dihydroxyacetone phosphate + Pyruvate in the cytosol. Dihydroxyacetone phosphotransferase (EC 2.7.1.121), encoded by k141_45_363. Rhea 18381, 18382; KEGG R01012; MetaNetX MNXR97364.
- Glycerol 3-phosphate + Nicotinamide adenine dinucleotide phosphate <=> Dihydroxyacetone phosphate + H+ + Nicotinamide adenine dinucleotide phosphate - reduced in the cytosol. Glycerol-3-phosphate dehydrogenase (NADP) (EC 1.1.1.94), encoded by k141_45_344. Rhea 11096, 11097; KEGG R00844; MetaNetX MNXR99877.
- H2O + Sucrose 6-phosphate => D-Fructose + D-Glucose 6-phosphate in the cytosol. Beta-fructofuranosidase (EC 3.2.1.26), encoded by k141_26_37. KEGG R03921; MetaNetX MNXR99590.
- Glycerol 2-phosphate + H2O => Glycerol + Phosphate in the periplasm. Glycerol 2-phosphate phosphatase (periplasmic) (EC 3.1.3.19), encoded by k141_42_39. Rhea 13105, 13106; KEGG R01043; MetaNetX MNXR99852.
- Glycerol 3-phosphate + H2O => Glycerol + Phosphate in the cytosol. Glycerol-3-phosphatase (EC 3.1.3.2, 3.1.3.21), encoded by k141_45_74. KEGG R00841; MetaNetX MNXR99894.
- H2O + Melibiose => D-Galactose + D-Glucose in the cytosol. A-galactosidase (melibiose) (EC 3.2.1.22), encoded by k141_38_9 or k141_3_6 or k141_42_52. MetaNetX MNXR138470.
- ATP + D-Galactose <=> ADP + Alpha-D-Galactose 1-phosphate + H+ in the cytosol. Galactokinase (EC 2.7.1.6), encoded by k141_3_4. Rhea 13553, 13554; KEGG R01092; MetaNetX MNXR99985.
- Alpha-D-Galactose 1-phosphate + UDPglucose <=> D-Glucose 1-phosphate + UDPgalactose in the cytosol. UDPglucose--hexose-1-phosphate uridylyltransferase (EC 2.7.7.12), encoded by k141_3_3. Rhea 13989, 13990; KEGG R00955; MetaNetX MNXR143436.
- Maltopentaose + Phosphate <=> D-Glucose 1-phosphate + Maltotetraose in the cytosol. Maltodextrin phosphorylase (maltopentaose) (EC 2.4.1.1), encoded by k141_25_146. Rhea 29647, 29648; MetaNetX MNXR101632.
- Maltohexaose + Phosphate <=> D-Glucose 1-phosphate + Maltopentaose in the cytosol. Maltodextrin phosphorylase (maltohexaose) (EC 2.4.1.1), encoded by k141_25_146. Rhea 29683, 29684; MetaNetX MNXR101633.
- Maltoheptaose + Phosphate <=> D-Glucose 1-phosphate + Maltohexaose in the cytosol. Maltodextrin phosphorylase (maltoheptaose) (EC 2.4.1.1), encoded by k141_25_146. MetaNetX MNXR101634.
- Maltose + Maltohexaose => D-Glucose + Maltoheptaose in the cytosol. Amylomaltase (maltohexaose) (EC 2.4.1.25), encoded by k141_42_53 or k141_45_219. MetaNetX MNXR95803.
- H2O + Maltoheptaose => D-Glucose + Maltohexaose in the cytosol. Maltodextrin glucosidase (maltoheptaose) (EC 3.2.1.20), encoded by k141_38_4 or k141_3_6 or k141_42_52. MetaNetX MNXR101623.
- H2O + Maltohexaose => D-Glucose + Maltopentaose in the cytosol. Maltodextrin glucosidase (maltohexaose) (EC 3.2.1.20), encoded by k141_38_4 or k141_3_6 or k141_42_52. MetaNetX MNXR101622.
- Maltose + Maltopentaose => D-Glucose + Maltohexaose in the cytosol. Amylomaltase (maltopentaose) (EC 2.4.1.25), encoded by k141_42_53 or k141_45_219. MetaNetX MNXR95802.
- H2O + Maltopentaose => D-Glucose + Maltotetraose in the cytosol. Maltodextrin glucosidase (maltopentaose) (EC 3.2.1.20, 3.2.1.74), encoded by k141_38_4 or k141_3_6 or k141_42_52. MetaNetX MNXR101621.
- Maltose + Maltotetraose => D-Glucose + Maltopentaose in the cytosol. Amylomaltase (maltotetraose) (EC 2.4.1.25), encoded by k141_42_53 or k141_45_219. MetaNetX MNXR95801.
- H2O + Maltotetraose => D-Glucose + Maltotriose in the cytosol. Maltodextrin glucosidase (maltotetraose), encoded by k141_38_4 or k141_3_6 or k141_42_52. MetaNetX MNXR101620.
- Maltose + Maltotriose => D-Glucose + Maltotetraose in the cytosol. Amylomaltase (maltotriose) (EC 2.4.1.25), encoded by k141_42_53 or k141_45_219. MetaNetX MNXR95800.
- H2O + Maltotriose => D-Glucose + Maltose in the cytosol. Maltodextrin glucosidase (maltotriose) (EC 3.2.1.20), encoded by k141_38_32 or k141_38_4 or k141_3_6 or k141_42_52. MetaNetX MNXR101619.
- Trehalose <=> Maltose in the cytosol. Maltose trehalose isomerase (EC 5.4.99.16), encoded by k141_38_4 or k141_42_52 or k141_42_54. Rhea 15145, 15146; KEGG R01557, R06218; MetaNetX MNXR101757.
- UDPglucose <=> UDPgalactose in the cytosol. UDPglucose 4-epimerase (EC 5.1.3.2), encoded by k141_45_139. Rhea 22168, 22169; KEGG R00291; MetaNetX MNXR143428.
- Galactitol 1-phosphate + Nicotinamide adenine dinucleotide <=> H+ + Nicotinamide adenine dinucleotide - reduced + D-Tagatose 6-phosphate in the cytosol. Galactitol-1-phosphate dehydrogenase (EC 1.1.1.251), encoded by k141_45_215. KEGG R05571; MetaNetX MNXR100275.
- H+ + Hydroxypyruvate + Nicotinamide adenine dinucleotide - reduced => (R)-Glycerate + Nicotinamide adenine dinucleotide in the cytosol. Hydroxypyruvate reductase (NADH) (EC 1.1.1.26, 1.1.1.29, 1.1.1.81), encoded by k141_26_92 or k141_26_97 or k141_31_244. Rhea 17905, 17906; KEGG R01388; MetaNetX MNXR100325.
- H+ + Hydroxypyruvate + Nicotinamide adenine dinucleotide phosphate - reduced => (R)-Glycerate + Nicotinamide adenine dinucleotide phosphate in the cytosol. Hydroxypyruvate reductase (NADPH) (EC 1.1.1.79, 1.1.1.81), encoded by k141_26_97 or k141_31_244. Rhea 18657, 18658; KEGG R01392; MetaNetX MNXR100336.
- Acetyl-CoA + Hexanoate (n-C6:0) => Acetate + Hexanoyl-CoA (n-C6:0CoA) in the cytosol. Acetyl-CoA:hexanoate-CoA transferase (EC 2.8.3.8), no gene assigned. MetaNetX MNXR100751.
- H2O + Lactose => D-Galactose + D-Glucose in the cytosol. B-galactosidase (EC 3.2.1.108, 3.2.1.23), encoded by k141_1_6 or k141_38_16 or k141_43_41. Rhea 10076, 10077; KEGG R01100, R06114; MetaNetX MNXR101000.
- H2O + Lactose => D-Galactose + D-Glucose in the periplasm. B-galactosidase (EC 3.2.1.108, 3.2.1.23), encoded by k141_43_35. Rhea 10076, 10077; KEGG R01100, R06114; MetaNetX MNXR101000.
- D-Malate + Nicotinamide adenine dinucleotide => CO2 + Nicotinamide adenine dinucleotide - reduced + Pyruvate in the cytosol. Malate decarboxylating oxidoreductase (decarboxylating) (EC 1.1.1.83), encoded by k141_7_6. Rhea 18365, 18366; KEGG R00215; MetaNetX MNXR101339.
- Flavin adenine dinucleotide oxidized + Isovaleryl-CoA <=> 3-Methylbut-2-enoyl-CoA + Flavin adenine dinucleotide reduced in the cytosol. 3-Methylbutanoyl-CoA:(acceptor) 2,3-oxidoreductase (EC 1.3.8.4, 1.3.8.7, 1.3.99.10), no gene assigned. Rhea 12276, 12277; KEGG R04095; MetaNetX MNXR95318.
- 2-Methylcitrate => Cis-2-Methylaconitate + H2O in the cytosol. 2-methylcitrate dehydratase (EC 4.2.1.79), no gene assigned. Rhea 17725, 17726; KEGG R04424; MetaNetX MNXR101413.
- Cis-2-Methylaconitate + H2O <=> Methylisocitrate in the cytosol. 2-methylisocitrate dehydratase (EC 4.2.1.99), encoded by k141_26_157. Rhea 17941, 17942; KEGG R04425; MetaNetX MNXR101580.
- H+ + (S)-Methylmalonyl-CoA => CO2 + Propanoyl-CoA in the cytosol. Methylmalonyl-CoA decarboxylase (EC 4.1.1.41, 4.1.1.9), encoded by k141_45_274. Rhea 21396, 21397; KEGG R00923; MetaNetX MNXR101656.
- Phosphate + Propanoyl-CoA => Coenzyme A + Propanoyl phosphate in the cytosol. Phosphate acetyltransferase (EC 2.3.1.222, 2.3.1.8), encoded by k141_46_127. Rhea 28046, 28047; KEGG R00921; MetaNetX MNXR102416.
- ADP + Propanoyl phosphate <=> ATP + Propionate (n-C3:0) in the cytosol. Propionate kinase (EC 2.7.2.15), encoded by k141_46_126. MetaNetX MNXR95897.
- 2-Oxobutanoate + Coenzyme A => Formate + Propanoyl-CoA in the cytosol. 2-Oxobutanoate formate lyase (EC 2.3.1.54), encoded by k141_26_221 or k141_43_22 or (k141_26_221 and k141_26_222). Rhea 28054, 28055; KEGG R06987; MetaNetX MNXR102135.
- 2-Phosphoglycolate + H2O => Glycolate + Phosphate in the cytosol. Phosphoglycolate phosphatase (EC 3.1.3.18), encoded by k141_42_25. Rhea 14369, 14370; KEGG R01334; MetaNetX MNXR102543.
- D-Mannose 1-phosphate <=> D-Mannose 6-phosphate in the cytosol. Phosphomannomutase (EC 5.4.2.8), encoded by k141_28_5 or k141_45_165 or k141_46_98. Rhea 11140, 11141; KEGG R01818; MetaNetX MNXR101729.
- H2O + D-Mannose 6-phosphate => D-Mannose + Phosphate in the cytosol. Mannose 6-phosphate phosphatase, encoded by k141_26_217 or k141_45_74. Rhea 28554, 28555; MetaNetX MNXR101671.
- H+ + D-Lactaldehyde + Nicotinamide adenine dinucleotide phosphate - reduced => (R)-Propane-1,2-diol + Nicotinamide adenine dinucleotide phosphate in the cytosol. Propane-1,2-diol:NADP+ 1-oxidoreductase (EC 1.1.1), encoded by k141_26_45 or k141_39_97. MetaNetX MNXR103108.
- H2O + Alpha-D-Ribose 5-phosphate => Phosphate + D-Ribose in the periplasm. Ribose 5-phosphate phosphatase, encoded by k141_42_39. MetaNetX MNXR103410.
- H2O + D-Ribulose 5-phosphate => Phosphate + D-Ribulose in the cytosol. Ribulose-5-Phosphate Phosphatase, encoded by k141_31_184.
- H2O + Sucrose => D-Fructose + D-Glucose in the cytosol. Sucrose hydrolyzing enzyme (EC 2.4.1.10, 2.4.1.4, 2.4.1.9, 3.2.1.10, 3.2.1.20, 3.2.1.26, 3.2.1.48), encoded by k141_26_37 or k141_38_4. KEGG R00801, R06087; MetaNetX MNXR104638.
- H2O + Alpha,alpha'-Trehalose 6-phosphate => D-Glucose 6-phosphate + D-Glucose in the cytosol. Trehalose-6-phosphate hydrolase (EC 3.2.1.122, 3.2.1.93), encoded by k141_38_4. Rhea 23008, 23009; KEGG R00837, R06113; MetaNetX MNXR104925.
- H2O + Uridine => D-Ribose + Uracil in the cytosol. Uridine hydrolase (EC 3.2.2.3), encoded by k141_26_22. Rhea 15577, 15578; KEGG R01080; MetaNetX MNXR105161.
- D-Xylose <=> D-Xylulose in the cytosol. Xylose isomerase (EC 5.3.1.5), encoded by k141_45_118. Rhea 22816, 22817; KEGG R01432; MetaNetX MNXR105253.
- ATP + D-Xylulose => ADP + H+ + D-Xylulose 5-phosphate in the cytosol. Xylulokinase (EC 2.7.1.17), encoded by k141_39_86 or k141_45_107. Rhea 10964, 10965; KEGG R01639; MetaNetX MNXR105255.

Genes: k141_39_32, k141_28_8, k141_31_244, k141_46_195, k141_42_52, k141_8_1, k141_25_88, k141_26_22, k141_45_137, k141_45_211, k141_31_184, k141_42_39, k141_42_53, k141_45_219, k141_35_9, k141_45_106, k141_45_92, k141_39_88, k141_38_37, k141_20_40, k141_39_99, k141_45_363, k141_26_45, k141_39_97, k141_39_25, k141_26_217, k141_45_74, k141_39_87, k141_26_37, k141_45_344, k141_3_4, k141_38_9, k141_3_6, k141_45_215, k141_45_330, k141_42_25, k141_26_92, k141_26_97, k141_1_6, k141_38_16, k141_43_41, k141_43_35, k141_7_6, k141_46_60, k141_46_98, k141_26_157, k141_38_32, k141_38_4, k141_25_146, k141_45_274, k141_42_54, k141_26_221, k141_43_22, k141_26_222, k141_28_5, k141_45_165, k141_46_126, k141_46_127, k141_39_86, k141_46_19, k141_45_139, k141_3_3, k141_45_118, k141_45_107